# Cardiolipin Biosynthesis CL(15:0/i-16:0/21:0/a-21:0) (SMP0205219)

Organism: Homo sapiens
Category: Metabolite Pathway / Metabolic

## Summary
Cardiolipin (CL) is an important component of the inner mitochondrial membrane where it constitutes about 20% of the total lipid composition. It is essential for the optimal function of numerous enzymes that are involved in mitochondrial energy metabolism (Wikipedia). Cardiolipin biosynthesis occurs mainly in the mitochondria, but there also exists an alternative synthesis route for CDP-diacylglycerol that takes place in the endoplasmic reticulum. This second route may supplement this pathway. All membrane-localized enzymes are coloured dark green in the image. First, dihydroxyacetone phosphate (or glycerone phosphate) from glycolysis is used by the cytosolic enzyme glycerol-3-phosphate dehydrogenase [NAD(+)] to synthesize sn-glycerol 3-phosphate. Second, the mitochondrial outer membrane enzyme glycerol-3-phosphate acyltransferase esterifies an acyl-group to the sn-1 position of sn-glycerol 3-phosphate to form 1-acyl-sn-glycerol 3-phosphate (lysophosphatidic acid or LPA). Third, the enzyme 1-acyl-sn-glycerol-3-phosphate acyltransferase converts LPA into phosphatidic acid (PA or 1,2-diacyl-sn-glycerol 3-phosphate) by esterifying an acyl-group to the sn-2 position of the glycerol backbone. PA is then transferred to the inner mitochondrial membrane to continue cardiolipin synthesis. Fourth, magnesium-dependent phosphatidate cytidylyltransferase catalyzes the conversion of PA into CDP-diacylglycerol. Fifth, CDP-diacylglycerol--glycerol-3-phosphate 3-phosphatidyltransferase synthesizes phosphatidylglycerophosphate (PGP). Sixth, phosphatidylglycerophosphatase and protein-tyrosine phosphatase dephosphorylates PGP to form phosphatidylglycerol (PG). Last, cardiolipin synthase catalyzes the synthesis of cardiolipin by transferring a phosphatidyl group from a second CDP-diacylglycerol to PG. It requires a divalent metal cation cofactor.

## References
PMID 16678169, PMID 21173190, PMID 22409430, PMID 16460752, PMID 24549054, PMID 7772607, PMID 14702039, PMID 17974005